Pyrimidine synthesis in Acinetobacter pittii CIP 70 29
Subsystem of AGORA2 Acinetobacter pittii CIP 70 29, a genome-scale metabolic model of Acinetobacter pittii CIP 70 29, version 2.01. It holds 9 reactions and 18 genes.

1. Carbamoyl-Phosphate Synthase (Glutamine-Hydrolysing), EC 6.3.5.5
   2 ATP + L-glutamine + H2O + Bicarbonate -> 2 ADP + Carbamoyl phosphate + L-glutamate + 2 H+ + phosphate  (cytosol)
   Genes: 1217672.3.2147_1.peg or 1217672.3.2148_4.peg

2. aspartate carbamoyltransferase, EC 2.1.3.2
   L-aspartate + Carbamoyl phosphate -> N-Carbamoyl-L-aspartate + H+ + phosphate  (cytosol)
   Genes: 1217672.3.732_5.peg

3. Dihydroorotase, EC 3.5.2.3
   (S)-dihydroorotate + H2O <-> N-Carbamoyl-L-aspartate + H+  (cytosol)
   Genes: 1217672.3.3492_6.peg or 1217672.3.731_6.peg

4. CTP Synthase (Glutamine), EC 6.3.4.2
   ATP + L-glutamine + H2O + UTP -> ADP + CTP + L-glutamate + 2 H+ + phosphate  (cytosol)
   Genes: 1217672.3.2882_19.peg

5. dihydoorotic acid dehydrogenase (quinone8), EC 1.3.5.2
   (S)-dihydroorotate + Ubiquinone-8 -> Orotate + Ubiquinol-8  (cytosol)
   Genes: 1217672.3.2530_7.peg

6. Orotidine-5-phosphate pyrophosphate phosphoribosyltransferase, EC 2.4.2.10
   Orotate + 5-Phospho-alpha-D-ribose 1-diphosphate -> Orotidine 5-phosphate + Diphosphate  (cytosol)
   Genes: 1217672.3.1145_13.peg

7. Orotidine-5-Phosphate Decarboxylase, EC 4.1.1.23
   H+ + Orotidine 5-phosphate -> CO2 + UMP  (cytosol)
   Genes: 1217672.3.282_14.peg

8. dihydroorotic acid (menaquinone-8), EC 1.3.5.2
   (S)-dihydroorotate + Menaquinone 8 -> Menaquinol 8 + Orotate  (cytosol)
   Genes: 1217672.3.2530_7.peg

9. yUMP synthetase, EC 4.2.1.70
   alpha-D-Ribose 5-phosphate + uracil <-> H2O + Pseudouridine 5-phosphate  (cytosol)
   Genes: (F928_RS17120 and (F928_RS19710 or F928_RS06600)) or ((F928_RS21340 or F928_RS06670) and unknown gene and F928_RS19825 and F928_RS11230 and F928_RS11375 and F928_RS08265)